1825069.0 (lanl/friendlyNets): Amino sugar and nucleotide sugar metabolism
Organism: Streptococcus marmotae
13 reactions and 11 genes.
The model file names no subsystems; reactions are grouped by the subsystem or pathway that their identifiers have in BiGG, VMH, KEGG or MetaCyc, so a group may be only a fragment of its pathway.

1. N-Acetylneuraminate pyruvate-lyase (N-acetyl-D-mannosamine-forming) (rxn01322_c0), EC 2.7.1.59, 4.1.3.3, 4.2.1.66
   Neu5Ac <=> N-Acetyl-D-mannosamine + Pyruvate  (cytosol)
   Genes: WP_067088026.1

2. ATP:N-acyl-D-mannosamine 6-phosphotransferase (rxn01951_c0), EC 2.7.1.60
   ATP + N-Acetyl-D-mannosamine => N-Acetylmannosamine 6-phosphate + ADP + H+  (cytosol)
   Genes: WP_067088027.1

3. N-Acetyl-D-glucosamine 6-phosphate 2-epimerase (rxn01506_c0), EC 5.1.3.9
   N-Acetyl-D-glucosamine 6-phosphate <=> N-Acetylmannosamine 6-phosphate  (cytosol)
   Genes: WP_067088016.1

4. N-Acetyl-D-glucosamine-6-phosphate amidohydrolase (rxn01484_c0), EC 3.5.1.25
   N-Acetyl-D-glucosamine 6-phosphate + H2O <=> Acetate + D-Glucosamine phosphate  (cytosol)
   Genes: WP_067086604.1

5. D-glucosamine-6-phosphate aminohydrolase (ketol isomerizing) (rxn00552_c0), EC 3.5.99.6
   H2O + D-Glucosamine phosphate => NH3 + D-fructose-6-phosphate  (cytosol)
   Genes: WP_067085936.1

6. D-Glucosamine 1-phosphate 1,6-phosphomutase (rxn01485_c0), EC 5.4.2.10
   D-Glucosamine1-phosphate <=> D-Glucosamine phosphate  (cytosol)
   Genes: WP_067091025.1

7. UDP-N-acetylmuramate:NADP+ oxidoreductase (rxn02285_c0), EC 1.1.1.158, 1.3.1.98
   NADP + UDP-MurNAc <=> UDP-N-acetylglucosamine enolpyruvate + NADPH + H+  (cytosol)
   Genes: WP_067090391.1

8. chitobiose N-acetylglucosaminohydrolase (rxn00016_c0), EC 3.2.1.52
   Chitobiose + H2O => 2 N-Acetyl-D-glucosamine  (cytosol)
   Genes: WP_067086656.1

9. Acetyl-CoA:D-glucosamine-1-phosphate N-acetyltransferase (rxn03638_c0), EC 2.3.1.157
   D-Glucosamine1-phosphate + Acetyl-CoA => N-Acetyl-D-glucosamine1-phosphate + CoA + H+  (cytosol)
   Genes: WP_067088408.1 and WP_067088408.1

10. UTP:N-acetyl-alpha-D-glucosamine-1-phosphate uridylyltransferase (rxn00293_c0), EC 2.7.7.23
   UTP + N-Acetyl-D-glucosamine1-phosphate => PPi + UDP-N-acetylglucosamine  (cytosol)
   Genes: WP_067088408.1 and WP_067088408.1

11. Phosphoenolpyruvate:UDP-N-acetyl-D-glucosamine 1-carboxyvinyl-transferase (rxn00461_c0), EC 2.5.1.7
   UDP-N-acetylglucosamine + Phosphoenolpyruvate => Phosphate + UDP-N-acetylglucosamine enolpyruvate  (cytosol)
   Genes: WP_067086123.1 or WP_067089081.1

12. UDP-N-acetyl-D-glucosamine 4-epimerase (rxn00295_c0), EC 5.1.3.2, 5.1.3.7
   UDP-N-acetylglucosamine => UDP-N-acetyl-D-galactosamine  (cytosol)

13. UDP-N-acetyl-D-glucosamine 2-epimerase (rxn00297_c0), EC 5.1.3.14
   UDP-N-acetylglucosamine => UDP-N-acetyl-D-mannosamine  (cytosol)

Genes: WP_067088026.1, WP_067086604.1, WP_067088027.1, WP_067085936.1, WP_067088016.1, WP_067090391.1, WP_067086123.1, WP_067089081.1, WP_067086656.1, WP_067088408.1, WP_067091025.1